One subsystem of AGORA2 Escherichia coli O157 H7 str FRIK2000, a genome-scale metabolic model of Escherichia coli O157 H7 str FRIK2000, version 2.01: 14 reactions and 14 genes.

1. 5aizc decarboxylase, EC 4.1.1.21
   5-amino-1-(5-phospho-D-ribosyl)imidazole-4-carboxylate + H+ → 5-amino-1-(5-phospho-D-ribosyl)imidazole + CO2  (cytosol)
   Genes: (MBRIFRIK2000_RS0105295 and MBRIFRIK2000_RS0105290) or MBRIFRIK2000_RS0105290 or MBRIFRIK2000_RS0105295

2. Adenosine Deaminase, EC 3.5.4.4
   Adenosine + H2O + H+ → Inosine + Ammonium  (cytosol)
   Genes: MBRIFRIK2000_RS0125525

3. Purine-Nucleoside Phosphorylase (Inosine), EC 2.4.2.1, 2.4.2.15
   Inosine + phosphate ⇌ Hypoxanthine + alpha-D-Ribose 1-phosphate  (cytosol)
   Genes: MBRIFRIK2000_RS0119465

4. Purine-Nucleoside Phosphorylase (Deoxyinosine), EC 2.4.2.1, 2.4.2.4
   Deoxyinosine + phosphate ⇌ 2-Deoxy-D-ribose 1-phosphate + Hypoxanthine  (cytosol)
   Genes: MBRIFRIK2000_RS0119465

5. Purine-Nucleoside Phosphorylase (Deoxyadenosine), EC 2.4.2.1
   2-deoxyadenosine + phosphate ⇌ 2-Deoxy-D-ribose 1-phosphate + Adenine  (cytosol)
   Genes: MBRIFRIK2000_RS0119465

6. Purine-Nucleoside Phosphorylase (Deoxyguanosine), EC 2.4.2.1, 2.4.2.4
   Deoxyguanosine + phosphate ⇌ 2-Deoxy-D-ribose 1-phosphate + Guanine  (cytosol)
   Genes: MBRIFRIK2000_RS0119465

7. Guanine Deaminase, EC 3.5.4.3
   Guanine + H2O + H+ → Ammonium + Xanthine  (cytosol)
   Genes: MBRIFRIK2000_RS0116615

8. Xanthine phosphoribosyltransferase, reversible, EC 2.4.2.22, 2.4.2.8
   Diphosphate + Xanthosine 5-phosphate ⇌ 5-Phospho-alpha-D-ribose 1-diphosphate + Xanthine  (cytosol)
   Genes: MBRIFRIK2000_RS0120170 or MBRIFRIK2000_RS0103765

9. Xanthine:NAD+ Oxidoreductase, EC 1.17.1.4
   H2O + NAD+ + Xanthine → H+ + NADH + Urate  (cytosol)
   Genes: MBRIFRIK2000_RS0103320 or (MBRIFRIK2000_RS0116535 and MBRIFRIK2000_RS0116540 and unknown gene)

10. Purine-Nucleoside Phosphorylase (Guanosine), EC 2.4.2.1, 2.4.2.15
   Guanosine + phosphate ⇌ Guanine + alpha-D-Ribose 1-phosphate  (cytosol)
   Genes: MBRIFRIK2000_RS0119465

11. adenosine hydrolase, EC 3.2.2.8
   Adenosine + H2O → Adenine + D-ribose  (cytosol)
   Genes: MBRIFRIK2000_RS0102060 or MBRIFRIK2000_RS0119710

12. 5-Nucleotidase (IMP), EC 3.1.3.5, 3.1.3.99
   H2O + IMP → Inosine + phosphate  (cytosol)
   Genes: MBRIFRIK2000_RS0105050

13. ureidoglycolate dehydrogenase, EC 1.1.1.154
   NAD+ + (-)-Ureidoglycolate → H+ + NADH + Oxalureate  (cytosol)
   Genes: MBRIFRIK2000_RS0105265

14. (S)-urdglyc[c]:nad[c]P+ oxidoreductase, EC 1.1.1.154
   NADP+ + (-)-Ureidoglycolate ⇌ H+ + NADPH + Oxalureate  (cytosol)
   Genes: MBRIFRIK2000_RS0105265

Genes: MBRIFRIK2000_RS0105295, MBRIFRIK2000_RS0105290, MBRIFRIK2000_RS0125525, MBRIFRIK2000_RS0102060, MBRIFRIK2000_RS0119710, MBRIFRIK2000_RS0116615, MBRIFRIK2000_RS0105050, MBRIFRIK2000_RS0119465, MBRIFRIK2000_RS0105265, MBRIFRIK2000_RS0120170, MBRIFRIK2000_RS0103765, MBRIFRIK2000_RS0103320, MBRIFRIK2000_RS0116535, MBRIFRIK2000_RS0116540

Subsystem: Purine catabolism